Glycosylphosphatidylinositol(GPI)-anchor biosynthesis in Fluviicola taffensis (strain DSM 16823 / RW262 / RW262)
Subsystem of Path2Models BMID000000141601, a genome-scale metabolic model of Fluviicola taffensis (strain DSM 16823 / RW262 / RW262). It holds 1 reaction and 1 gene.
The model assigns no subsystems; reactions are grouped by the KEGG pathway of their KEGG reaction, so a group may be only a fragment of its pathway. Arrows are two-way because the pipeline did not curate directions.

reaction | equation | compartment | EC | gene rule | PMID
R05922_c | Dolichyl phosphate D-mannose + MNXM9301 ⇌ MNXM7903 + Dolichyl phosphate | intracellular | 2.4.1.- | Fluta_0249 | -